One subsystem of 774.13 (emmamglass/Bacterial_Pathogens_GENRE_Database), a genome-scale metabolic model of Bartonella bacilliformis: 5 reactions and 5 genes.
The model file names no subsystems; reactions are grouped by the subsystem or pathway that their identifiers have in BiGG, VMH, KEGG or MetaCyc, so a group may be only a fragment of its pathway.
Identifiers like bbk:BARBAKC583_0141 are KEGG genes, often of other species, which seem to stand in for this genome's matching genes.

1. Fructose-Bisphosphate Aldolase, Putative, EC 4.1.2.13
   Glyceraldehyde3-phosphate + Glycerone-phosphate ⇌ D-fructose-1,6-bisphosphate  (cytosol)
   Genes: bbk:BARBAKC583_0141

2. Fructose-1,6-Bisphosphatase, Putative / D-Fructose-1,6-Bisphosphate 1-Phosphohydrolase, Putative / Fbpase, Putative, EC 3.1.3.11
   H2O + D-fructose-1,6-bisphosphate ⇌ Phosphate + D-fructose-6-phosphate  (cytosol)
   Genes: bbk:BARBAKC583_0746

3. 5,10-methylenetetrahydromethanopterin:glycine hydroxymethyltransferase, EC 2.1.2.-, 2.1.2.1
   H4MPT + L-Serine ⇌ 5,10-Methylenetetrahydromethanopterin + H2O + Glycine  (cytosol)
   Genes: bbk:BARBAKC583_0629

4. Formate dehydrogenase (NADP+), EC 1.17.1.10, 1.2.1.43
   Formate + NADP → NADPH + CO2  (cytosol)
   Genes: gbm:Gbem_0660

5. carbon-monoxide,water:ferredoxin oxidoreductase, EC 1.2.7.4
   CO2 + 3 H+ + Reducedferredoxin ⇌ CO + H2O + Oxidizedferredoxin  (cytosol)
   Genes: mig:Metig_1379

Genes: bbk:BARBAKC583_0141, bbk:BARBAKC583_0629, gbm:Gbem_0660, mig:Metig_1379, bbk:BARBAKC583_0746

Subsystem: Methane metabolism